Pathway: Biosynthesis of nucleotide sugars - Streptomyces hygroscopicus subsp. jinggangensis TL01
KEGG pathway sho01250
Organism: Streptomyces hygroscopicus subsp. jinggangensis TL01 (Prokaryotes > Bacteria > Actinomycetota > Streptomyces)
Derived from the reference map by orthology, which does not show that the pathway is active here.
Class: Pathway map

[UDP-MurNAc biosynthesis, Fru-6P => UDP-MurNAc (module M00995, complete in this genome)]
1) D-Fructose 6-phosphate => D-Glucosamine 6-phosphate. L-Glutamine + D-Fructose 6-phosphate <=> L-Glutamate + D-Glucosamine 6-phosphate (R00768, EC 2.6.1.16). Catalysed by glutamine---fructose-6-phosphate transaminase (isomerizing): SHJGH_4056, SHJGH_5600.
2) D-Glucosamine 6-phosphate => alpha-D-Glucosamine 1-phosphate. alpha-D-Glucosamine 1-phosphate <=> D-Glucosamine 6-phosphate (R02060, EC 5.4.2.10). Catalysed by phosphoglucosamine mutase: SHJGH_5597.
3) alpha-D-Glucosamine 1-phosphate => N-Acetyl-alpha-D-glucosamine 1-phosphate. Acetyl-CoA + alpha-D-Glucosamine 1-phosphate <=> CoA + N-Acetyl-alpha-D-glucosamine 1-phosphate (R05332, EC 2.3.1.157). Catalysed by bifunctional UDP-N-acetylglucosamine pyrophosphorylase / glucosamine-1-phosphate N-acetyltransferase: SHJGH_4356.
4) N-Acetyl-alpha-D-glucosamine 1-phosphate => UDP-N-acetyl-alpha-D-glucosamine. UTP + N-Acetyl-alpha-D-glucosamine 1-phosphate <=> Diphosphate + UDP-N-acetyl-alpha-D-glucosamine (R00416, EC 2.7.7.23). Catalysed by bifunctional UDP-N-acetylglucosamine pyrophosphorylase / glucosamine-1-phosphate N-acetyltransferase: SHJGH_4356.
5) UDP-N-acetyl-alpha-D-glucosamine => UDP-N-acetyl-3-(1-carboxyvinyl)-D-glucosamine. Phosphoenolpyruvate + UDP-N-acetyl-alpha-D-glucosamine <=> UDP-N-acetyl-3-(1-carboxyvinyl)-D-glucosamine + Orthophosphate (R00660, EC 2.5.1.7). Catalysed by UDP-N-acetylglucosamine 1-carboxyvinyltransferase: SHJGH_4185, SHJGH_6829.
6) UDP-N-acetyl-3-(1-carboxyvinyl)-D-glucosamine => UDP-N-acetylmuramate. UDP-N-acetylmuramate + NAD+ <=> UDP-N-acetyl-3-(1-carboxyvinyl)-D-glucosamine + NADH + H+ (R03191, EC 1.3.1.98). Catalysed by UDP-N-acetylmuramate dehydrogenase: SHJGH_5530. Alternatively: UDP-N-acetylmuramate + NADP+ <=> UDP-N-acetyl-3-(1-carboxyvinyl)-D-glucosamine + NADPH + H+ (R03192, EC 1.3.1.98). Catalysed by UDP-N-acetylmuramate dehydrogenase: SHJGH_5530.

[UDP-Glc biosynthesis, Glc => UDP-Glc (module M00549, complete in this genome)]
1) alpha-D-Glucose => alpha-D-Glucose 6-phosphate. ATP + alpha-D-Glucose <=> ADP + alpha-D-Glucose 6-phosphate (R01786, EC 2.7.1.2). Catalysed by glucokinase: SHJGH_2291, SHJGH_3374, SHJGH_4594, SHJGH_7071. Alternatively: Polyphosphate + alpha-D-Glucose <=> Polyphosphate + alpha-D-Glucose 6-phosphate (R02189, EC 2.7.1.63). Catalysed by polyphosphate glucokinase: SHJGH_5913.
2) alpha-D-Glucose 6-phosphate => D-Glucose 1-phosphate. D-Glucose 1-phosphate <=> alpha-D-Glucose 6-phosphate (R00959, EC 5.4.2.2). Catalysed by phosphoglucomutase: SHJGH_1760.
3) D-Glucose 1-phosphate => UDP-glucose. UTP + D-Glucose 1-phosphate <=> Diphosphate + UDP-glucose (R00289, EC 2.7.7.9). Catalysed by UTP--glucose-1-phosphate uridylyltransferase: SHJGH_4414, SHJGH_7093.

[GDP-Man biosynthesis, Fru-6P => GDP-Man (module M01000, complete in this genome)]
1) D-Fructose 6-phosphate <=> D-Mannose 6-phosphate. D-Mannose 6-phosphate <=> D-Fructose 6-phosphate (R00772, EC 5.3.1.8). Catalysed by mannose-6-phosphate isomerase: SHJGH_1720, SHJGH_4255.
2) D-Mannose 6-phosphate <=> D-Mannose 1-phosphate (R01818, EC 5.4.2.8). Catalysed by phosphomannomutase: SHJGH_4258, SHJGH_5792; mannose-1-phosphate guanylyltransferase / phosphomannomutase: SHJGH_2569.
3) D-Mannose 1-phosphate => GDP-mannose. GTP + D-Mannose 1-phosphate <=> Diphosphate + GDP-mannose (R00885, EC 2.7.7.13). Catalysed by mannose-1-phosphate guanylyltransferase: SHJGH_4269; mannose-1-phosphate guanylyltransferase / phosphomannomutase: SHJGH_2569.

[UDP-Gal biosynthesis, Gal => UDP-Gal (module M00554, complete in this genome)]
1) alpha-D-Galactose => alpha-D-Galactose 1-phosphate. ATP + alpha-D-Galactose <=> ADP + alpha-D-Galactose 1-phosphate (R01092, EC 2.7.1.6). Catalysed by galactokinase: SHJGH_4371.
2) alpha-D-Galactose 1-phosphate => UDP-alpha-D-galactose. UDP-glucose + alpha-D-Galactose 1-phosphate <=> D-Glucose 1-phosphate + UDP-alpha-D-galactose (R00955, EC 2.7.7.12). Catalysed by UDPglucose--hexose-1-phosphate uridylyltransferase: SHJGH_4373.

[ADP-LDmanHep biosynthesis, sedoheptulose-7P => ADP-LDmanHep (module M00064, partly present)]
1) Sedoheptulose 7-phosphate <=> D-glycero-beta-D-manno-Heptose 7-phosphate (R05645, EC 5.3.1.28). Catalysed by D-sedoheptulose 7-phosphate isomerase: SHJGH_2018.
2) D-glycero-beta-D-manno-Heptose 7-phosphate => D-glycero-beta-D-manno-Heptose 1,7-bisphosphate. ATP + D-glycero-beta-D-manno-Heptose 7-phosphate <=> ADP + D-glycero-beta-D-manno-Heptose 1,7-bisphosphate (R05646, EC 2.7.1.167). Catalysed by D-beta-D-heptose 7-phosphate kinase / D-beta-D-heptose 1-phosphate adenosyltransferase: SHJGH_2017.
3) D-glycero-beta-D-manno-Heptose 1,7-bisphosphate => D-glycero-beta-D-manno-Heptose 1-phosphate. D-glycero-beta-D-manno-Heptose 1,7-bisphosphate + H2O <=> D-glycero-beta-D-manno-Heptose 1-phosphate + Orthophosphate (R05647, EC 3.1.3.82). Catalysed by D-glycero-D-manno-heptose 1,7-bisphosphate phosphatase: SHJGH_2022.
4) D-glycero-beta-D-manno-Heptose 1-phosphate => ADP-D-glycero-beta-D-manno-heptose. ATP + D-glycero-beta-D-manno-Heptose 1-phosphate <=> Diphosphate + ADP-D-glycero-beta-D-manno-heptose (R05644, EC 2.7.7.70). Catalysed by D-beta-D-heptose 7-phosphate kinase / D-beta-D-heptose 1-phosphate adenosyltransferase: SHJGH_2017.
5) ADP-D-glycero-beta-D-manno-heptose => ADP-L-glycero-beta-D-manno-heptose. Reaction R05176. No gene is listed for this step.

[GDP-DDmanHep biosynthesis, sedoheptulose-7P => GDP-DDmanHep (module M01028, partly present)]
1) Sedoheptulose 7-phosphate <=> D-glycero-alpha-D-manno-Heptose 7-phosphate (R09769, EC 5.3.1.28). Catalysed by D-sedoheptulose 7-phosphate isomerase: SHJGH_2018.
2) D-glycero-alpha-D-manno-Heptose 7-phosphate => D-glycero-alpha-D-manno-Heptose 1,7-bisphosphate. Reaction R09770. No gene is listed for this step.
3) D-glycero-alpha-D-manno-Heptose 1,7-bisphosphate => D-glycero-alpha-D-manno-Heptose 1-phosphate. D-glycero-alpha-D-manno-Heptose 1,7-bisphosphate + H2O <=> D-glycero-alpha-D-manno-Heptose 1-phosphate + Orthophosphate (R09771, EC 3.1.3.83). Catalysed by D-glycero-D-manno-heptose 1,7-bisphosphate phosphatase: SHJGH_2022.
4) D-glycero-alpha-D-manno-Heptose 1-phosphate => GDP-D-glycero-alpha-D-manno-heptose. Reaction R09772. No gene is listed for this step.

[dTDP-6-deoxy-L-Tal biosynthesis, Glc-1P => dTDP-6-deoxy-L-Tal (module M01022, partly present)]
1) D-Glucose 1-phosphate => dTDP-glucose. Reaction R02328. No gene is listed for this step.
2) dTDP-glucose => dTDP-4-oxo-6-deoxy-D-glucose. dTDP-glucose <=> dTDP-4-oxo-6-deoxy-D-glucose + H2O (R06513, EC 4.2.1.46). Catalysed by dTDP-glucose 4,6-dehydratase: SHJGH_2025, SHJGH_7897.
3) dTDP-4-oxo-6-deoxy-D-glucose <=> dTDP-4-dehydro-beta-L-rhamnose (R06514, EC 5.1.3.13). Catalysed by dTDP-4-dehydrorhamnose 3,5-epimerase: SHJGH_6748.
4) dTDP-4-dehydro-beta-L-rhamnose => dTDP-6-deoxy-beta-L-talose. Reaction R10190 or R02776. No gene is listed for this step.

[Further reactions]
N-Acetyl-D-mannosamine 6-phosphate => N-Acetylneuraminate 9-phosphate. N-Acetylneuraminate 9-phosphate + Orthophosphate <=> N-Acetyl-D-mannosamine 6-phosphate + Phosphoenolpyruvate + H2O (R04435, EC 2.5.1.56). Catalysed by N-acetylneuraminate synthase: SHJGH_5761.
D-Glucose 1-phosphate => CDP-glucose. CTP + D-Glucose 1-phosphate <=> Diphosphate + CDP-glucose (R00956, EC 2.7.7.33). Catalysed by glucose-1-phosphate cytidylyltransferase: SHJGH_6755.
UDP-N-acetyl-alpha-D-glucosamine => UDP-N-acetyl-2-amino-2-deoxy-D-glucuronate. UDP-N-acetyl-alpha-D-glucosamine + 2 NAD+ + H2O <=> UDP-N-acetyl-2-amino-2-deoxy-D-glucuronate + 2 NADH + 2 H+ (R00421, EC 1.1.1.136). Catalysed by UDP-N-acetyl-D-glucosamine dehydrogenase: SHJGH_3693, SHJGH_5631.
1,6-Anhydro-N-acetyl-beta-muramate => N-Acetylmuramic acid 6-phosphate. ATP + 1,6-Anhydro-N-acetyl-beta-muramate + H2O <=> ADP + N-Acetylmuramic acid 6-phosphate (R12755, EC 2.7.1.170). Catalysed by anhydro-N-acetylmuramic acid kinase: SHJGH_0514.
N-Acetyl-D-mannosamine => N-Acetylneuraminate. N-Acetylneuraminate + Orthophosphate <=> N-Acetyl-D-mannosamine + Phosphoenolpyruvate + H2O (R01804, EC 2.5.1.56). Catalysed by N-acetylneuraminate synthase: SHJGH_5761.
UDP-glucose => UDP-glucuronate. UDP-glucose + H2O + 2 NAD+ <=> UDP-glucuronate + 2 NADH + 2 H+ (R00286, EC 1.1.1.22). Catalysed by UDPglucose 6-dehydrogenase: SHJGH_4281, SHJGH_5592.
UDP-glucose <=> UDP-alpha-D-galactose (R00291, EC 5.1.3.2). Catalysed by UDP-glucose 4-epimerase: SHJGH_3849, SHJGH_4372, SHJGH_5360, SHJGH_7403.
D-Glucose 1-phosphate => ADP-glucose. ATP + D-Glucose 1-phosphate <=> Diphosphate + ADP-glucose (R00948, EC 2.7.7.27). Catalysed by glucose-1-phosphate adenylyltransferase: SHJGH_7602.
GDP-mannose => GDP-D-mannuronate. GDP-mannose + H2O + 2 NAD+ <=> GDP-D-mannuronate + 2 NADH + 2 H+ (R00880, EC 1.1.1.132). Catalysed by GDP-mannose 6-dehydrogenase: SHJGH_6766.
GDP-mannose <=> GDP-L-galactose (R00889, EC 5.1.3.18). Catalysed by GDP-D-mannose 3', 5'-epimerase: SHJGH_0464.
GDP-mannose <=> GDP-L-gulose (R07672, EC 5.1.3.18). Catalysed by GDP-D-mannose 3', 5'-epimerase: SHJGH_0464.
dTDP-6-deoxy-beta-L-talose <=> dTDP-L-rhamnose (R10279, EC 5.1.3.25). Catalysed by dTDP-L-rhamnose 4-epimerase: SHJGH_7755.
alpha-D-Glucose 6-phosphate <=> D-Fructose 6-phosphate (R13199, EC 5.3.1.9). Catalysed by glucose-6-phosphate isomerase: SHJGH_3162, SHJGH_7334.
D-Fructose => D-Fructose 6-phosphate. ATP + D-Fructose <=> ADP + D-Fructose 6-phosphate (R00760, EC 2.7.1.4). Catalysed by fructokinase: SHJGH_3178.

[Modules complete in this genome]
UDP-Glc biosynthesis, Glc => UDP-Glc (M00549)
UDP-Gal biosynthesis, Gal => UDP-Gal (M00554)
UDP-GlcNAc biosynthesis, prokaryotes, Fru-6P => UDP-GlcNAc (M00909)
UDP-MurNAc biosynthesis, Fru-6P => UDP-MurNAc (M00995)
GDP-Man biosynthesis, Fru-6P => GDP-Man (M01000)
